AGORA2 Escherichia coli 2845650: Heme synthesis
Organism: Escherichia coli 2845650
9 reactions and 11 genes.

reaction | equation | compartment | EC | gene rule | PMID
Ferrochelatase, Cytosol | Fe2+ + Protoporphyrin -> 2 H+ + Protoheme | cytosol | - | EC2845650_RS03510 | -
Heme O synthase | Farnesyl diphosphate + H2O + Protoheme -> Heme O + Diphosphate | cytosol | 2.5.1.- | EC2845650_RS03270 | -
glutamate-1-semialdehyde aminotransferase | L-Glutamate 1-semialdehyde <-> 5-Amino-4-oxopentanoate | cytosol | 5.4.3.8 | EC2845650_RS01920 | -
Porphobilinogen Synthase | 2 5-Amino-4-oxopentanoate -> 2 H2O + H+ + Porphobilinogen | cytosol | 4.2.1.24 | EC2845650_RS02950 | -
Hydroxymethylbilane Synthase | H2O + 4 Porphobilinogen -> Hydroxymethylbilane + 4 Ammonium | cytosol | 2.5.1.61, 4.3.1.8 | EC2845650_RS22730 | -
Uroporphyrinogen-Iii Synthase | Hydroxymethylbilane -> H2O + Uroporphyrinogen III | cytosol | 4.2.1.75 | (EC2845650_RS22725 or WP_001719170.1) or (WP_001717736.1 or EC2845650_RS02760) | -
Uroporphyrinogen Decarboxylase (Uroporphyrinogen Iii) | 4 H+ + Uroporphyrinogen III -> 4 CO2 + Coproporphyrinogen III | cytosol | 4.1.1.37 | EC2845650_RS23975 | -
Coproporphyrinogen Oxidase (O2 Required) | Coproporphyrinogen III + 2 H+ + O2 -> 2 CO2 + 2 H2O + Protoporphyrinogen IX | cytosol | 1.3.3.3 | EC2845650_RS15215 | -
uroporphyrinogen decarboxylase (uroporphyrinogen I) | UroporphyrinogenI + 4 H+ -> 4 CO2 + Coproporphyrinogen I | cytosol | 4.1.1.37 | EC2845650_RS23975 | -